Propanoate metabolism in an organism or community that the file does not name
Subsystem of 1114_or_mb1_mdr_rdr_dp_mb2_lib_bz_fix (JorgeAEP/JorgeEspejel_MasterThesis), a genome-scale metabolic model of an organism or community that the file does not name. It holds 4 reactions and 4 genes.
The model file names no subsystems; reactions are grouped by the subsystem or pathway that their identifiers have in BiGG, VMH, KEGG or MetaCyc, so a group may be only a fragment of its pathway.

1. Acetyl-CoA synthase (propionate), EC 6.2.1.17
   ATP + Coenzyme A + Propionate (n-C3:0) -> AMP + Propanoyl-CoA + Diphosphate  (cytosol)
   Genes: OCMEHE_00467

2. Propionyl-CoA carboxylase, EC 6.4.1.3
   ATP + Bicarbonate + Propanoyl-CoA -> ADP + H+ + (S)-Methylmalonyl-CoA + Phosphate  (cytosol)
   Genes: OCMEHE_01706 or (OCMEHE_01700 and OCMEHE_01706)

3. PPNDH2
   Flavin adenine dinucleotide oxidized + Propanoyl-CoA <-> Flavin adenine dinucleotide reduced + Propenoyl-CoA  (cytosol)
   Genes: OCMEHE_00226

4. (S)-Methylmalonate semialdehyde:NAD+ oxidoreductase (CoA-propanoylating), EC 1.2.1.27
   Coenzyme A + (S)-Methylmalonate semialdehyde + Nicotinamide adenine dinucleotide -> CO2 + Nicotinamide adenine dinucleotide - reduced + Propanoyl-CoA  (cytosol)
   Genes: OCMEHE_00226

Genes: OCMEHE_00467, OCMEHE_00226, OCMEHE_01706, OCMEHE_01700